# Nitrogen metabolism - Campylobacter fetus subsp. venerealis cfvi03/293
KEGG pathway cfv00910
Organism: Campylobacter fetus subsp. venerealis cfvi03/293 (Prokaryotes > Bacteria > Campylobacterota > Campylobacter)
The steps and any description are KEGG's general ones. This genome's genes are matched to them by orthology.
Class: Metabolism > Energy metabolism

Dissimilatory nitrate reduction, nitrate => ammonia (module M00530, complete in this genome)
(1) Nitrate => Nitrite. Nitrite + Acceptor + H2O <=> Nitrate + Reduced acceptor (R00798, EC 1.7.99.-). Catalysed by nitrate reductase (cytochrome): napA (CFVI03293_1158); nitrate reductase (cytochrome), electron transfer subunit: napB (CFVI03293_1155). Alternatively: 2 Ferrocytochrome + Nitrate <=> 2 Ferricytochrome + Nitrite + H2O (R03071, EC 1.9.6.1). Catalysed by nitrate reductase (cytochrome): napA.
(2) Nitrite => Ammonia. Ammonia + 2 H2O + 6 Ferricytochrome c <=> Nitrite + 6 Ferrocytochrome c + 6 H+ (R05712, EC 1.7.2.2). Catalysed by nitrite reductase (cytochrome c-552): nrfA (CFVI03293_1296); cytochrome c nitrite reductase small subunit: nrfH (CFVI03293_1295).

Further reactions
* Hydroxylamine => Nitrite. Hydroxylamine + H2O + 4 Ferricytochrome c <=> Nitrite + 4 Ferrocytochrome c + 5 H+ (R10164, EC 1.7.2.6). Catalysed by hydroxylamine dehydrogenase: CFVI03293_0949.
* Ammonia => L-Glutamine. ATP + L-Glutamate + Ammonia <=> ADP + Orthophosphate + L-Glutamine (R00253, EC 6.3.1.2). Catalysed by glutamine synthetase: glnA (CFVI03293_1010).
* L-Glutamate <=> Ammonia. L-Glutamate + NADP+ + H2O <=> 2-Oxoglutarate + Ammonia + NADPH + H+ (R00248, EC 1.4.1.13, 1.4.1.4). Catalysed by glutamate dehydrogenase (NADP+): gdhA (CFVI03293_1588); glutamate synthase (NADPH) large chain: gltB (CFVI03293_1521); glutamate synthase (NADPH) small chain: gltD (CFVI03293_1520).
* L-Glutamine => L-Glutamate. 2 L-Glutamate + NADP+ <=> L-Glutamine + 2-Oxoglutarate + NADPH + H+ (R00114, EC 1.4.1.13). Catalysed by glutamate synthase (NADPH) large chain: gltB; glutamate synthase (NADPH) small chain: gltD.
* CO2 => HCO3-. HCO3- + H+ <=> CO2 + H2O (R10092, EC 4.2.1.1). Catalysed by carbonic anhydrase: canB (CFVI03293_1758).
* Hydroxylamine => Ammonia. Ammonia + NAD+ + H2O <=> Hydroxylamine + NADH + H+ (R00143, EC 1.7.99.1). Catalysed by hydroxylamine reductase: CFVI03293_0836.
* 2-Nitropropane => Nitrite. Ethylnitronate + Oxygen + Reduced FMN <=> Acetaldehyde + Nitrite + FMN + H2O (R00025, EC 1.13.12.16). Catalysed by nitronate monooxygenase: npd (CFVI03293_1207).
* Nitrile => Ammonia. Nitrile + 2 H2O <=> Carboxylate + Ammonia (R00540, EC 3.5.5.1). Catalysed by nitrilase: CFVI03293_0611.

Modules complete in this genome
* Dissimilatory nitrate reduction, nitrate => ammonia (M00530)
